Pantothenate and CoA biosynthesis in Listeria monocytogenes serotype 1/2a str. 99-6370
Subsystem of 1196179.3 (emmamglass/PATHGENN), a genome-scale metabolic model of Listeria monocytogenes serotype 1/2a str. 99-6370. It holds 14 reactions and 13 genes.
The model file names no subsystems; reactions are grouped by the subsystem or pathway that their identifiers have in BiGG, VMH, KEGG or MetaCyc, so a group may be only a fragment of its pathway.
Gene identifiers with a prefix, such as lmn:LM5578_2248, appear to be sequence matches in KEGG and can belong to other species.

reaction | equation | compartment | EC | gene rule | PMID
(R)-Pantoate:NADP+ 2-oxidoreductase | Pantoate + NADP <-> 2-Dehydropantoate + NADPH + H+ | cytosol | 1.1.1.169 | lmn:LM5578_2248 | -
3-CH3-2-OXOBUTANOATE-OH-CH3-XFER-RXN | H2O + 3-Methyl-2-oxobutanoate + 5-10-Methylenetetrahydrofolate <-> Tetrahydrofolate + 2-Dehydropantoate | cytosol | 2.1.2.11 | lmo:lmo1902 | -
CoA:apo-[acyl-carrier-protein] pantetheinephosphotransferase | apo-ACP + CoA <-> ACP + Adenosine 3-5-bisphosphate | cytosol | 2.7.8.-, 2.7.8.7 | lmo:lmo0885 | -
Acetolactate Synthase | 2 Pyruvate + H+ -> CO2 + ALCTT | cytosol | 2.2.1.6 | lmn:LM5578_2208 or lmo:lmo1985 or lmn:LM5578_2185 | -
2,3-Dihydroxy-3-Methylbutanoate:Nadp+ Oxidoreductase (Isomerizing) | ALCTT + NADPH + H+ <-> NADP + 2,3-Dihydroxy-isovalerate | cytosol | 1.1.1.86 | lmn:LM5578_2188 | -
2,3-Dihydroxy-3-methylbutanoate hydro-lyase | 2,3-Dihydroxy-isovalerate -> H2O + 3-Methyl-2-oxobutanoate | cytosol | 4.2.1.9 | lmn:LM5578_2184 | -
ATP:pantothenate 4'-phosphotransferase | Pantetheine + ATP <-> Phosphopantetheine + ADP + H+ | cytosol | 2.7.1.33, 2.7.1.34 | lmn:LM5578_2797 or lmo:lmo0922 | -
Pantetheine-Phosphate Adenylyltransferase | Phosphopantetheine + ATP -> PPi + Dephospho-CoA | cytosol | 2.7.7.3 | lmn:LM5578_2253 | -
Dephospho-Coa Kinase | ATP + Dephospho-CoA -> ADP + CoA + H+ | cytosol | 2.7.1.24 | lmo:lmo1563 | -
ATP:pantothenate 4'-phosphotransferase | N-Pantothenoylcysteine + ATP <-> ADP + H+ + (R)-4'-Phosphopantothenoyl-L-cysteine | cytosol | 2.7.1.33 | lmn:LM5578_2797 or lmo:lmo0922 | -
N-[(R)-4'-Phosphopantothenoyl]-L-cysteine carboxy-lyase | (R)-4'-Phosphopantothenoyl-L-cysteine + H+ -> CO2 + Phosphopantetheine | cytosol | 4.1.1.36 | lmn:LM5578_2027 | -
ATP:pantothenate 4-phosphotransferase | H2O [cytosol] + ATP [cytosol] + PAN [extracellular] -> ADP [cytosol] + Phosphate [cytosol] + H+ [cytosol] + PAN [cytosol] | several | - | - | -
ATP:pantothenate 4'-phosphotransferase | ATP + PAN <-> ADP + H+ + 4-phosphopantothenate | cytosol | 2.7.1.33 | lmn:LM5578_2797 or lmo:lmo0922 | -
(R)-4'-Phosphopantothenate:L-Cysteine Ligase | 4-phosphopantothenate + CTP + L-Cysteine -> PPi + CMP + 2 H+ + (R)-4'-Phosphopantothenoyl-L-cysteine | cytosol | 6.3.2.5 | lmn:LM5578_2027 | -

Genes: lmn:LM5578_2248, lmo:lmo0885, lmo:lmo1902, lmn:LM5578_2184, lmn:LM5578_2253, lmn:LM5578_2188, lmn:LM5578_2208, lmo:lmo1985, lmn:LM5578_2185, lmn:LM5578_2027, lmo:lmo1563, lmn:LM5578_2797, lmo:lmo0922